One subsystem of KBase model GCF_001908775.1, a genome-scale metabolic model of Xanthomonas hortorum pv. gardneri: 4 reactions and 7 genes.
The model file names no subsystems; reactions are grouped by the subsystem or pathway that their identifiers have in BiGG, VMH, KEGG or MetaCyc, so a group may be only a fragment of its pathway.

1. Protocatechuate:oxygen 3,4-oxidoreductase (decyclizing), EC 1.13.11.3
   O2 + Protocatechuate => 2 H+ + 3-Carboxy-cis,cis-muconate  (cytosol)
   Genes: BI317_RS22035 or BI317_RS22040
   KEGG R01631

2. 2-Carboxy-2,5-dihydro-5-oxofuran-2-acetate lyase (decyclizing), EC 5.5.1.2
   4-Carboxymuconolactone <=> H+ + 3-Carboxy-cis,cis-muconate  (cytosol)
   Genes: BI317_RS22030
   KEGG R03307

3. 4-Carboxymuconolactone carboxy-lyase, EC 4.1.1.44
   H+ + 4-Carboxymuconolactone => CO2 + 3-oxoadipate-enol-lactone  (cytosol)
   Genes: BI317_RS22020
   KEGG R03470

4. 4-Carboxymethylbut-3-en-4-olide enol-lactonohydrolase, EC 3.1.1.24
   H2O + 3-oxoadipate-enol-lactone => H+ + 3-Oxoadipate  (cytosol)
   Genes: BI317_RS22025 and BI317_RS13335 and BI317_RS05190
   KEGG R02991

Genes: BI317_RS22035, BI317_RS22040, BI317_RS22020, BI317_RS22030, BI317_RS22025, BI317_RS13335, BI317_RS05190

Subsystem: Benzoate degradation